Benzoate degradation in [Clostridium] sp. CAG:58 (metagenomic species pangenome msp_0129)
Subsystem of Gut microbiome atlas model msp_0129, a genome-scale metabolic model of [Clostridium] sp. CAG:58 (metagenomic species pangenome msp_0129). It holds 7 reactions.
The model file names no subsystems; reactions are grouped by the subsystem or pathway that their identifiers have in BiGG, VMH, KEGG or MetaCyc, so a group may be only a fragment of its pathway.

1. 4-Hydroxy-4-carboxymethyl-2-oxoglutarate pyruvate-lyase (rxn00255), EC 4.1.3.17
   4-Carboxy-4-hydroxy-2-oxoadipate -> Pyruvate + Oxaloacetate  (cytosol)

2. 4-Hydroxy-4-methyl-2-oxoglutarate pyruvate-lyase (rxn00004), EC 4.1.3.17
   2 Pyruvate -> Parapyruvate  (cytosol)

3. (S)-3-Hydroxybutanoyl-CoA:NADP+ oxidoreductase (rxn01452), EC 1.1.1.157
   NADPH + H+ + Acetoacetyl-CoA -> NADP + (S)-3-Hydroxybutyryl-CoA  (cytosol)

4. 2-hydroxymuconic semi-aldehyde (rxn01896), EC 3.7.1.9
   H2O + 2-Hydroxymuconic semialdehyde -> Formate + H+ + Oxopent-4-enoate  (cytosol)

5. Glutaconyl-1-CoA carboxy-lyase (rxn02169), EC 4.1.1.70
   H+ + Glutaconyl-1-CoA -> CO2 + Crotonyl-CoA  (cytosol)

6. 4-Carboxymuconolactone carboxy-lyase (rxn02483), EC 4.1.1.44
   H+ + 4-Carboxymuconolactone <-> CO2 + 3-oxoadipate-enol-lactone  (cytosol)

7. 4-Carboxymethylbut-3-en-4-olide enol-lactonohydrolase (rxn02144), EC 3.1.1.24
   H2O + 3-oxoadipate-enol-lactone -> H+ + 3-Oxoadipate  (cytosol)